BmicrotiRI (maureencarey/paradigm): Phosphoglycerolipid metabolism
Organism: an organism or community that the file does not name
5 reactions.
The model file names no subsystems; reactions are grouped by the subsystem or pathway that their identifiers have in BiGG, VMH, KEGG or MetaCyc, so a group may be only a fragment of its pathway.

1. Diacylglycerol kinase(18:1(9Z)/16:0)
   1,2-Diacyl-sn-glycerol (1-(9Z)-octadecenoyl,2-hexadecanoyl, 18:1(9Z)/16:0) + ATP => ADP + H+ + 1-(9Z)-octadecenoyl,2-hexadecanoyl-sn-glycerol 3-phosphate  (cytoplasm)

2. CDP-diacylglycerol synthase (18:1(9Z)/16:0)
   CTP + H+ + 1-(9Z)-octadecenoyl,2-hexadecanoyl-sn-glycerol 3-phosphate => CDP-1-(11Z)-octadecenoyl,2-hexadecanoyl-sn-glycerol + Diphosphate  (cytoplasm)

3. Diacylglycerol kinase(18:1(9Z)/16:1(9Z))
   1,2-Diacyl-sn-glycerol (1-(9Z)-octadecenoyl,2-(9Z)-hexadecenoyl, 18:1(9Z)/16:1(9Z)) + ATP => ADP + H+ + 1-(9Z)-octadecenoyl,2-(9Z)-hexadecenoyl-sn-glycerol 3-phosphate  (cytoplasm)

4. 1-9-Octadecenoyl-sn-glycerol-3-phosphate O-acyltransferase (16:1(9Z)) (ACP Substrate)
   1-octadec-9-enoyl-sn-glycerol 3-phosphate + Cis-hexadec-9-enoyl-[acyl-carrier protein] (n-C16:1) => Acyl carrier protein + 1-(9Z)-octadecenoyl,2-(9Z)-hexadecenoyl-sn-glycerol 3-phosphate  (cytoplasm)

5. 1-9-Octadecenoyl-sn-glycerol-3-phosphate O-acyltransferase (16:0) (ACP Substrate)
   1-octadec-9-enoyl-sn-glycerol 3-phosphate + Palmitoyl-ACP (n-C16:0ACP) => Acyl carrier protein + 1-(9Z)-octadecenoyl,2-hexadecanoyl-sn-glycerol 3-phosphate  (cytoplasm)